One subsystem of S. cerevisiae genome-scale model (karinsasaki/metabolic-networks-modelling), a genome-scale metabolic model of Saccharomyces cerevisiae S288C: 7 reactions and 7 genes.

1. 1,3-beta-glucan synthase component GSC2, EC 2.4.1.34
   UDP-glucose_C15H24N2O17P2 → 1,3-beta-D-glucan + UDP_C9H14N2O12P2  (cytosol)
   Genes: GSC2 [YGR032W]

2. Glucan 1,3-beta-glucosidase 2, EC 3.2.1.58
   1,3-beta-D-glucan → alpha-D-glucose_C6H12O6  (cytosol)
   Genes: EXG2 [YDR261C]

3. Glucan 1,3-beta-glucosidase, EC 3.2.1.58
   1,3-beta-D-glucan → alpha-D-glucose_C6H12O6  (cytosol)
   Genes: BGL2 [YGR282C]

4. Glucan 1,3-beta-glucosidase I/II, EC 3.2.1.58
   1,3-beta-D-glucan → alpha-D-glucose_C6H12O6  (cytosol)
   Genes: EXG1 [YLR300W]

5. Glucan 1,3-beta-glucosidase, EC 3.2.1.58
   1,3-beta-D-glucan → alpha-D-glucose_C6H12O6  (cytosol)
   Genes: SPR1 [YOR190W]

6. 1,3-beta-D-glucan-UDP glucosyltransferase, EC 2.4.1.34
   UDP-glucose_C15H24N2O17P2 → 1,3-beta-D-glucan + UDP_C9H14N2O12P2  (cytosol)
   Genes: FKS1 [YLR342W]

7. 1,3-beta-glucan synthase component FKS3, EC 2.4.1.34
   UDP-glucose_C15H24N2O17P2 → 1,3-beta-D-glucan + UDP_C9H14N2O12P2  (cytosol)
   Genes: FKS3 [YMR306W]

Genes: GSC2, FKS1, FKS3, EXG2, BGL2, EXG1, SPR1

Subsystem: Starch and sucrose metabolism